m9-EX_ac_e3.33-deletion_CraContext_Model (extrevaro/e-merlin): Citric Acid Cycle
Organism: Escherichia coli str. K-12 substr. MG1655
12 reactions and 18 genes.
The model file names no subsystems; reactions are grouped by the subsystem or pathway that their identifiers have in BiGG, VMH, KEGG or MetaCyc, so a group may be only a fragment of its pathway.

reaction | equation | compartment | EC | gene rule | PMID
FUM: Fumarase | Fumarate + H2O <=> L-Malate | cytosol | 4.2.1.2 | fumC or fumA or fumB | -
MDH: Malate dehydrogenase | L-Malate + NAD+ <=> H+ + NADH + Oxaloacetate | cytosol | 1.1.1.299, 1.1.1.37 | mdh | -
CS: Citrate synthase | Acetyl-CoA + H2O + Oxaloacetate => Citrate + CoA + H+ | cytosol | 2.3.3.1, 2.3.3.16, 2.3.3.3 | gltA | -
ACONTa: Aconitase (half-reaction A, Citrate hydro-lyase) | Citrate <=> Cis-Aconitate + H2O | cytosol | 4.2.1.3 | acnB or acnA | -
ACONTb: Aconitase (half-reaction B, Isocitrate hydro-lyase) | Cis-Aconitate + H2O <=> Isocitrate | cytosol | 4.2.1.3 | acnB or acnA | -
ICDHyr: Isocitrate dehydrogenase (NADP) | Isocitrate + NADP+ <=> 2-Oxoglutarate + CO2 + NADPH | cytosol | 1.1.1.42 | icd | -
AKGDH: 2-Oxogluterate dehydrogenase | 2-Oxoglutarate + CoA + NAD+ => CO2 + NADH + Succinyl-CoA | cytosol | 1.2.1.52, 1.2.4.2, 1.8.1.4 | lpd and sucA and sucB | -
SUCOAS: Succinyl-CoA synthetase (ADP-forming) | ATP C10H12N5O13P3 + CoA + Succinate <=> ADP C10H12N5O10P2 + Phosphate + Succinyl-CoA | cytosol | 6.2.1.5 | sucC and sucD | -
CITL: Citrate lyase | Citrate => Acetate + Oxaloacetate | cytosol | 4.1.3.6 | citX and citF and citE and citD | -
MOX: Malate oxidase | L-Malate + O2 <=> Hydrogen peroxide + Oxaloacetate | cytosol | 1.1.5.4 | - | -
MDH2: Malate dehydrogenase (ubiquinone 8 as acceptor) | L-Malate + Ubiquinone-8 => Oxaloacetate + Ubiquinol-8 | cytosol | - | mqo | -
MDH3: Malate dehydrogenase (menaquinone 8 as acceptor) | L-Malate + Menaquinone 8 => Menaquinol 8 + Oxaloacetate | cytosol | - | mqo | -